One subsystem of Model Exported from COBRA Toolbox (hongzhonglu/yeast_GEM_multi_omics_analysis), a genome-scale metabolic model of Saccharomyces cerevisiae S288C: 22 reactions and 11 genes.

1. 2-aceto-2-hydroxybutanoate synthase
   2-oxobutanoate + H+ + pyruvate -> (S)-2-acetyl-2-hydroxybutanoate + CO2  (cytoplasm)
   Genes: (ILV6 [YCL009C] and ILV2 [YMR108W]) or ILV2 [YMR108W]

2. ketol-acid reductoisomerase (2-aceto-2-hydroxybutanoate)
   (S)-2-acetyl-2-hydroxybutanoate + H+ + NADPH -> (2R,3R)-2,3-dihydroxy-3-methylpentanoate + NADP(+)  (cytoplasm)
   Genes: ILV5 [YLR355C]

3. dihydroxy-acid dehydratase (2,3-dihydroxy-3-methylpentanoate)
   (2R,3R)-2,3-dihydroxy-3-methylpentanoate -> (S)-3-methyl-2-oxopentanoate + H2O  (cytoplasm)
   Genes: ILV3 [YJR016C]

4. isoleucine transaminase
   2-oxoglutarate + L-isoleucine <-> (S)-3-methyl-2-oxopentanoate + L-glutamate  (cytoplasm)
   Genes: BAT1 [YHR208W]

5. leucine transaminase
   2-oxoglutarate + L-leucine <-> 4-methyl-2-oxopentanoate + L-glutamate  (cytoplasm)
   Genes: BAT1 [YHR208W]

6. valine transaminase, mitochondiral
   2-oxoglutarate + L-valine <-> 3-methyl-2-oxobutanoate + L-glutamate  (cytoplasm)
   Genes: BAT1 [YHR208W]

7. 2-isopropylmalate synthase
   3-methyl-2-oxobutanoate + acetyl-CoA + H2O -> 2-isopropylmalate + CoA + H+  (cytoplasm)
   Genes: LEU4 [YNL104C]

8. 2-oxo-4-methyl-3-carboxypentanoate decarboxylation
   (2S)-2-isopropyl-3-oxosuccinate + H+ -> 4-methyl-2-oxopentanoate + CO2  (cytoplasm)

9. 3-isopropylmalate dehydratase
   (2R,3S)-3-isopropylmalate <-> 2-isopropylmaleic acid + H2O  (cytoplasm)
   Genes: LEU1 [YGL009C]

10. 2-isopropylmalate hydratase
   2-isopropylmaleic acid + H2O <-> 2-isopropylmalate  (cytoplasm)
   Genes: LEU1 [YGL009C]

11. 3-isopropylmalate dehydrogenase
   (2R,3S)-3-isopropylmalate + NAD -> (2S)-2-isopropyl-3-oxosuccinate + H+ + NADH  (cytoplasm)
   Genes: LEU2 [YCL018W]

12. 2-oxo-4-methyl-3-carboxypentanoate decarboxylation
   (2S)-2-isopropyl-3-oxosuccinate + H+ -> 4-methyl-2-oxopentanoate + CO2  (cytoplasm)

13. leucine transaminase
   2-oxoglutarate + L-leucine <-> 4-methyl-2-oxopentanoate + L-glutamate  (cytoplasm)
   Genes: BAT2 [YJR148W]

14. isoleucine transaminase
   2-oxoglutarate + L-isoleucine <-> (S)-3-methyl-2-oxopentanoate + L-glutamate  (cytoplasm)
   Genes: BAT2 [YJR148W]

15. valine transaminase
   2-oxoglutarate + L-valine <-> 3-methyl-2-oxobutanoate + L-glutamate  (cytoplasm)
   Genes: BAT2 [YJR148W]

16. acetolactate synthase
   H+ + 2 pyruvate -> 2-acetyllactic acid + CO2  (cytoplasm)
   Genes: (ILV6 [YCL009C] and ILV2 [YMR108W]) or ILV2 [YMR108W]

17. acetohydroxy acid isomeroreductase
   2-acetyllactic acid + H+ + NADPH -> (R)-2,3-dihydroxy-3-methylbutanoate + NADP(+)  (cytoplasm)
   Genes: ILV5 [YLR355C]

18. dihydroxy-acid dehydratase (2,3-dihydroxy-3-methylbutanoate)
   (R)-2,3-dihydroxy-3-methylbutanoate -> 3-methyl-2-oxobutanoate + H2O  (cytoplasm)
   Genes: ILV3 [YJR016C]

19. 3-Hydroxy-2-methylpropanoyl-CoA hydrolase
   H2O + 3-hydroxy-2-methylpropanoyl-CoA -> CoA + H+ + 3-hydroxy-2-methylpropanoate  (cytoplasm)
   Genes: EHD3 [YDR036C]
   Note: added after new annotation (PR #142) | rxnDirection curated (PR #227)

20. (S)-Methylmalonate semialdehyde:NAD+ oxidoreductase
   H2O + NAD + (S)-Methylmalonate semialdehyde <-> 2 H+ + NADH + Methylmalonate  (cytoplasm)
   Genes: HFD1 [YMR110C]
   Note: added after new annotation (PR #142)

21. (2R,3S)-3-methylmalate:NAD+ oxidoreductase
   NAD + (2R,3S)-3-methylmalate -> 2-oxobutanoate + CO2 + NADH  (cytoplasm)
   Note: metabolites observed in metabolomics data (PR #156)

22. (S)-3-hydroxyisobutyryl-CoA hydrolase
   H2O + 3-hydroxyisobutyryl-CoA <-> CoA + H+ + 3-hydroxyisobutyrate  (cytoplasm)
   Genes: EHD3 [YDR036C]
   Note: New rxns from databases curation (PR #304)

Genes: ILV6, ILV2, LEU1, LEU4, LEU2, ILV5, ILV3, BAT2, BAT1, EHD3, HFD1

Subsystem: Valine, leucine and isoleucine metabolism